2420313.3 (emmamglass/PATHGENN): D-Alanine metabolism
Organism: Enterococcus sp. FDAARGOS_553
4 reactions and 10 genes.
The model file names no subsystems; reactions are grouped by the subsystem or pathway that their identifiers have in BiGG, VMH, KEGG or MetaCyc, so a group may be only a fragment of its pathway.
The model names genes by KEGG entries, such as cce:Ccel_2926. These are probably homologs, not this organism's own genes.

1. ALAR (rxn38030_c), EC 5.1.1.1
   L-Alanine <=> D-Alanine  (cytosol)
   Genes: cce:Ccel_2926 or taci:TDSAC_0232 or rrs:RoseRS_2559 or ega:AL523_02625

2. D-Alanine:poly(ribitol phosphate) ligase (AMP-forming) (rxn06227_c), EC 6.1.1.13
   D-Alanine + (Ribitol phosphate)n + ATP <=> O-D-Alanyl-poly(ribitol phosphate) + AMP + PPi + H+  (cytosol)
   Genes: emu:EMQU_0745 or esg:EsVE80_07800

3. D-Alanine Aminotransferase (rxn27774_c), EC 2.6.1.21
   2-Oxoglutarate + D-Alanine <=> D-Glutamate + Pyruvate  (cytosol)
   Genes: ecas:ECBG_01093

4. ALAALAr (rxn38070_c), EC 6.3.2.4
   ATP + 2 D-Alanine => ADP + Phosphate + H+ + Ala-Ala  (cytosol)
   Genes: ecas:ECBG_02392 or emt:CPZ25_010890 or tkr:C7K43_02920

Genes: emu:EMQU_0745, esg:EsVE80_07800, ecas:ECBG_01093, cce:Ccel_2926, taci:TDSAC_0232, rrs:RoseRS_2559, ega:AL523_02625, ecas:ECBG_02392, emt:CPZ25_010890, tkr:C7K43_02920